One subsystem of Listeria monocytogenes EGD-e SEED model (ModelSEED/ProjectNotebooks), a genome-scale metabolic model of Listeria monocytogenes EGD: 4 reactions and 2 genes.

1. L-Aspartate:2-oxoglutarate aminotransferase, EC 2.6.1.57
   Oxaloacetate + Pretyrosine <=> L-Aspartate + Prephenate  (cytosol)
   Genes: peg.1916

2. Prephenate:NADP+ oxidoreductase(decarboxylating), EC 1.3.1.13
   NADP + Prephenate => NADPH + CO2 + p-hydroxyphenylpyruvate  (cytosol)
   Genes: peg.1915

3. L-Tyrosine:2-oxoglutarate aminotransferase, EC 2.6.1.1
   2-Oxoglutarate + L-Tyrosine <=> L-Glutamate + p-hydroxyphenylpyruvate  (cytosol)
   Genes: peg.1916

4. L-Phenylalanine:2-oxoglutarate aminotransferase, EC 2.6.1.1
   2-Oxoglutarate + L-Phenylalanine <=> L-Glutamate + Phenylpyruvate  (cytosol)
   Genes: peg.1916

Genes: peg.1916, peg.1915

Subsystem: Phenylalanine and Tyrosine Branches from Chorismate